Path2Models BMID000000141712: Reactions with no subsystem
Organism: Enterococcus faecium (strain Aus0004)
10 reactions and 15 genes.

- AH2 + fumarate(2-) <=> succinate(2-) + an oxidized electron acceptor in the intracellular. succinate:acceptor oxidoreductase (EC 1.3.99.1), encoded by EFAU004_00664. KEGG R00412.
- H(+) + thioredoxin + trioxidosulfanidosulfate(1-) + O-acetyl-L-serine zwitterion <=> thioredoxin disulfide + acetate + L-cysteine zwitterion + HSO(3)(-) in the intracellular. O3-acetyl-L-serine:thiosulfate 2-amino-2-carboxyethyltransferase (reducing, L-cysteine-forming) (EC 2.5.1.47, 2.5.1.49, 4.2.99.8), encoded by EFAU004_00464 or EFAU004_01006. KEGG R04859.
- H2O + cystathionine <=> homocysteine zwitterion + NH4(+) + pyruvate in the intracellular. Cystathionine L-homocysteine-lyase (deaminating) (EC 4.4.1.8), encoded by EFAU004_00463 or EFAU004_02223. KEGG R01285.
- pyruvate + 2-Hydroxyethyl-ThPP <=> H(+) + 2-acetyllactate + Thiamine diphosphate in the intracellular. 2-Acetolactate pyruvate-lyase (carboxylating) (EC 2.2.1.6), encoded by EFAU004_01802. KEGG R03050, R04672.
- CoA + pyruvate + NAD(+) <=> NADH(2-) + CO(2) + acetyl-CoA(4-) in the intracellular. pyruvate:NAD+ 2-oxidoreductase (CoA-acetylating) (EC 1.2.1.-, 1.2.1.51, 1.2.4.1, 1.8.1.4, 2.3.1.12), encoded by EFAU004_01091 or EFAU004_01092 or EFAU004_01093 or EFAU004_01094 or EFAU004_01169. KEGG R00209.
- acetyl-CoA(4-) + Carboxybiotin-carboxyl-carrier protein <=> malonyl-CoA(5-) + Holo-[carboxylase] in the intracellular. Acetyl-CoA:carbon-dioxide ligase (ADP-forming) (EC 6.4.1.2), encoded by EFAU004_01315 or EFAU004_01316 or EFAU004_01317 or EFAU004_01319. KEGG R04386.
- ATP + bicarbonate + Holo-[carboxylase] <=> Carboxybiotin-carboxyl-carrier protein + ADP + phosphate in the intracellular. biotin-carboxyl-carrier-protein:carbon-dioxide ligase (ADP-forming) (EC 6.3.4.14), encoded by EFAU004_01317 or EFAU004_01315 or EFAU004_01316 or EFAU004_01319. KEGG R04385.
- CoA + 2-oxoglutarate + NAD(+) <=> NADH(2-) + CO(2) + succinyl-CoA(5-) in the intracellular. 2-Oxoglutarate dehydrogenase complex (EC 1.2.1.52, 1.2.4.2, 1.8.1.4, 2.3.1.61), encoded by EFAU004_01091. KEGG R08549.
- 2 H(+) + 2-oxoglutarate + Enzyme N6-(lipoyl)lysine <=> CO(2) + [Dihydrolipoyllysine-residue succinyltransferase] S-succinyldihydrolipoyllysine in the intracellular. 2-oxoglutarate:[dihydrolipoyllysine-residue succinyltransferase]-lipoyllysine 2-oxidoreductase (decarboxylating, acceptor-succinylating) (EC 1.2.4.2), encoded by EFAU004_01091. KEGG R01700.
- glycine + L-tyrosine zwitterion + L-aspartate(1-) + L-lysinium(1+) + L-threonine zwitterion + L-isoleucine zwitterion + L-leucine zwitterion + L-valine zwitterion + L-argininium(1+) + L-asparagine zwitterion + glutamate(1-) + L-glutamine zwitterion + L-proline + L-histidine zwitterion + L-alanine zwitterion + L-serine + L-cysteine zwitterion + L-methionine zwitterion + L-phenylalanine + L-tryptophan zwitterion + AMP + GMP(3-) + CMP + UMP(2-) + dAMP + dGMP(2-) + dCMP(2-) + dTMP + glycogen + ATP => ADP + phosphate + biomass in the biomass. BIOMASS_REACTION, no gene assigned.

Genes: EFAU004_00664, EFAU004_01317, EFAU004_01315, EFAU004_01316, EFAU004_01319, EFAU004_00464, EFAU004_01006, EFAU004_01802, EFAU004_00463, EFAU004_02223, EFAU004_01091, EFAU004_01092, EFAU004_01093, EFAU004_01094, EFAU004_01169